Escherichia coli W3110 SEED model (ModelSEED/ProjectNotebooks): Cobalamin synthesis
Organism: Escherichia coli str. K-12 substr. W3110
5 reactions and 5 genes.

1. Nicotinate-nucleotide:dimethylbenzimidazole (rxn02897), EC 2.4.2.21
   Nicotinate ribonucleotide + Dimethylbenzimidazole <=> H+ + Niacin + alpha-Ribazole 5'-phosphate  (cytosol)
   Genes: peg.1928

2. alpha-ribazole 5-phosphate phosphatase (rxn03150), EC 3.1.3.73
   H2O + alpha-Ribazole 5'-phosphate => Phosphate + H+ + alpha-Ribazole  (cytosol)
   Genes: peg.623

3. Adenosylcobalamin 5'-phosphate synthase (rxn03538), EC 2.7.8.26
   alpha-Ribazole + Adenosylcobinamide-GDP <=> GMP + Calomide  (cytosol)
   Genes: peg.1929

4. ATP:cob(I)yrinic acid-a,c-diamide Cobeta-adenosyltransferase (rxn03535), EC 2.5.1.17
   ATP + Cob(I)yrinate diamide <=> Triphosphate + Adenosyl cobyrinate diamide  (cytosol)
   Genes: peg.1232

5. Adenosyl cobinamide phosphate guanyltransferase (rxn03537), EC 2.7.7.62
   GTP + H+ + Adenosyl cobinamide phosphate <=> PPi + Adenosylcobinamide-GDP  (cytosol)
   Genes: peg.1930